AGORA2 Bacillus cereus AH820: O-glycan degradation
Organism: Bacillus cereus AH820
5 reactions and 2 genes.

1. GD1b synthase (GD1BS)
   CMP-N-acetyl-beta-neuraminate(2-) + ganglioside GM1 ⇌ CMP + GD1b + proton  (cytosol)
   Genes: BCAH820_RS20925

2. GD2 synthase (GD2S)
   N-Acetyl-D-galactosaminyl-1,4-beta-N-acetylneuraminyl-2,3-alpha-D- galactosyl-1,4-beta-D-glucosylceramide + CMP-N-acetyl-beta-neuraminate(2-) ⇌ CMP + GD2 + proton  (cytosol)
   Genes: BCAH820_RS20925

3. GQ1 synthase (GQ1S)
   CMP-N-acetyl-beta-neuraminate(2-) + GT1a ⇌ CMP + GQ1 + proton  (cytosol)
   Genes: BCAH820_RS20925

4. GT1b synthase (GT1BS)
   CMP-N-acetyl-beta-neuraminate(2-) + N-acetylneuraminosyl-D-galactosyl-N-acetyl-D-galactosaminyl-(N-acetylneuraminosyl)-D-galactosyl-D-glucosylceramide dianion ⇌ CMP + GT1b + proton  (cytosol)
   Genes: BCAH820_RS20925

5. Sialidase, Cytosol (Neu2) (NEU23)
   GT1b + Water → N-acetylneuraminate + GD1b  (cytosol)
   Genes: BCAH820_RS15230

Genes: BCAH820_RS20925, BCAH820_RS15230